Histidine metabolism in an organism or community that the file does not name
Subsystem of SRR9205810.asm1 (Gibbons-Lab/2021_microbiome_course_data), a genome-scale metabolic model of an organism or community that the file does not name. It holds 21 reactions and 15 genes.
The model file names no subsystems; reactions are grouped by the subsystem or pathway that their identifiers have in BiGG, VMH, KEGG or MetaCyc, so a group may be only a fragment of its pathway.

1. Allantoate amidinohydrolase  reversible, EC 3.5.3.4
   Allantoate + H2O ⇌ (-)-Ureidoglycolate + Urea  (cytosol)

2. N-Formyl-L-glutamate amidohydrolase, EC 3.5.1.68
   N-Formyl-L-glutamate + H2O → Formate + L-Glutamate + H+  (cytosol)

3. Histidinol-phosphate transaminase, EC 2.6.1.9
   L-Glutamate + 3-(Imidazol-4-yl)-2-oxopropyl phosphate → 2-Oxoglutarate + L-Histidinol phosphate  (cytosol)
   Genes: k141_29_30

4. Histidinol-phosphatase, EC 3.1.3.15
   H2O + L-Histidinol phosphate → L-Histidinol + Phosphate  (cytosol)
   Genes: k141_29_31 or k141_41_19

5. Histidinol dehydrogenase, cytosol, EC 1.1.1.23
   H2O + L-Histidinol + 2 NAD+ → 3 H+ + L-Histidine + 2 NADH  (cytosol)
   Genes: k141_29_29

6. Histidase r, EC 4.3.1.3
   L-Histidine → Ammonium + Urocanate  (cytosol)
   Genes: k141_47_15

7. Urocanase, EC 4.2.1.49
   H2O + Urocanate → 4-Imidazolone-5-propanoate  (cytosol)
   Genes: k141_47_14

8. 4 Imidazolone 5 propanoate propionase
   4-Imidazolone-5-propanoate + H2O → N-Formimino-L-glutamate  (cytosol)
   Genes: k141_47_16

9. N Formimino L glutamate formiminohydrolase
   H2O + N-Formimino-L-glutamate → Formamide + L-Glutamate  (cytosol)

10. Imidazolonepropionase, EC 3.5.2.7
   4-Imidazolone-5-propanoate + H2O → N-Formimidoyl-L-glutamate  (cytosol)
   Genes: k141_47_16

11. Formimidoyltransferase cyclodeaminase, EC 2.1.2.5, 4.3.1.4
   N-Formimidoyl-L-glutamate + 5,6,7,8-Tetrahydrofolate → 5-Formiminotetrahydrofolate + L-Glutamate  (cytosol)
   Genes: k141_47_13

12. Histidinol dehydrogenase, EC 1.1.1.23
   H2O + L-Histidinol + 2 NAD+ → 3 H+ + L-Histidine + 2 NADH  (cytosol)
   Genes: k141_29_29

13. Histidinol dehydrogenase step (Histidinal forming)
   L-Histidinol + NAD+ ⇌ H+ + L-histidinal + NADH  (cytosol)
   Genes: k141_29_29

14. Histidinol dehydrogenase (histidine forming)
   H2O + L-histidinal + NAD+ → 2 H+ + L-Histidine + NADH  (cytosol)
   Genes: k141_29_29

15. Phosphoribosylpyrophosphate synthetase, EC 2.7.6.1
   ATP + Alpha-D-Ribose 5-phosphate ⇌ AMP + H+ + 5-Phospho-alpha-D-ribose 1-diphosphate  (cytosol)
   Genes: k141_67_34

16. ATP phosphoribosyltransferase, EC 2.4.2.17
   ATP + 5-Phospho-alpha-D-ribose 1-diphosphate → Diphosphate + 1-(5-Phosphoribosyl)-ATP  (cytosol)
   Genes: k141_29_28

17. Phosphoribosyl-ATP pyrophosphatase, EC 3.6.1.31
   H2O + 1-(5-Phosphoribosyl)-ATP → H+ + Diphosphate + 1-(5-Phosphoribosyl)-AMP  (cytosol)
   Genes: k141_29_29 or k141_29_35 or k141_41_63

18. Phosphoribosyl-AMP cyclohydrolase, EC 3.5.4.19
   H2O + 1-(5-Phosphoribosyl)-AMP → 1-(5-Phosphoribosyl)-5-[(5-phosphoribosylamino)methylideneamino]imidazole-4-carboxamide  (cytosol)
   Genes: k141_29_29 or k141_29_35

19. 1-(5-phosphoribosyl)-5-[(5-phosphoribosylamino)methylideneamino)imidazole-4-carboxamide isomerase, EC 5.3.1.16
   1-(5-Phosphoribosyl)-5-[(5-phosphoribosylamino)methylideneamino]imidazole-4-carboxamide ⇌ 5-[(5-phospho-1-deoxyribulos-1-ylamino)methylideneamino]-1-(5-phosphoribosyl)imidazole-4-carboxamide  (cytosol)
   Genes: k141_29_33 or k141_29_34

20. Imidazole-glycerol-3-phosphate synthase, EC 2.4.2.-, 4.1.3.-
   L-Glutamine + 5-[(5-phospho-1-deoxyribulos-1-ylamino)methylideneamino]-1-(5-phosphoribosyl)imidazole-4-carboxamide → 5-Amino-1-(5-Phospho-D-ribosyl)imidazole-4-carboxamide + D-erythro-1-(Imidazol-4-yl)glycerol 3-phosphate + L-Glutamate + H+  (cytosol)
   Genes: k141_29_32 or k141_29_34 or (k141_29_32 and k141_29_34)

21. Imidazoleglycerol-phosphate dehydratase, EC 4.2.1.19
   D-erythro-1-(Imidazol-4-yl)glycerol 3-phosphate → H2O + 3-(Imidazol-4-yl)-2-oxopropyl phosphate  (cytosol)
   Genes: k141_29_31

Genes: k141_47_16, k141_29_28, k141_47_13, k141_29_29, k141_47_15, k141_29_31, k141_41_19, k141_29_30, k141_29_32, k141_29_34, k141_29_35, k141_41_63, k141_29_33, k141_67_34, k141_47_14